Lactobacillus buchneri NRRL B-30929 (jmcamza/biotech-strains-gems): Transport
Organism: an organism or community that the file does not name
72 reactions and 73 genes.
The model file names no subsystems; reactions are grouped by the subsystem or pathway that their identifiers have in BiGG, VMH, KEGG or MetaCyc, so a group may be only a fragment of its pathway.

reaction | equation | compartment | EC | gene rule | PMID
2PGLYCt6: 2 Phosphoglycolate transport inout via proton symport | H+ [extracellular space] + 2-Phosphoglycolate [extracellular space] <-> 2-Phosphoglycolate [cytosol] + H+ [cytosol] | several | - | - | -
ABTt_1: L arabinitol transport via passive diffusion | L Arabinitol [extracellular space] <-> L Arabinitol [cytosol] | several | - | - | -
ARBt2r: L-arabinose transport via proton symport | L-Arabinose [extracellular space] + H+ [extracellular space] <-> L-Arabinose [cytosol] + H+ [cytosol] | several | - | WP_013728623.1 | -
CA2abc1: Calcium efflux  via ABC system | ATP [cytosol] + Calcium [cytosol] + H2O [cytosol] -> ADP [cytosol] + H+ [cytosol] + Phosphate [cytosol] + Calcium [extracellular space] | several | 3.6.3, 3.6.3.8 | WP_013728287.1 | -
CD2abc1: Cadmium transport out via ABC system | ATP [cytosol] + Cadmium [cytosol] + H2O [cytosol] -> ADP [cytosol] + H+ [cytosol] + Phosphate [cytosol] + Cadmium [extracellular space] | several | 3.6.3.46 | WP_013727195.1 or WP_013729130.1 | -
CD2t4: Cadminum transport out via antiport | Cadmium [cytosol] + H+ [extracellular space] + Potassium [extracellular space] -> H+ [cytosol] + Potassium [cytosol] + Cadmium [extracellular space] | several | - | WP_013728528.1 | -
CEL6abc: Oligo-cellulose (6) transport via ABC system | ATP [cytosol] + H2O [cytosol] + Cellulose (n=6 repeating units) [extracellular space] -> ADP [cytosol] + H+ [cytosol] + Phosphate [cytosol] + Cellulose (n=6 repeating units) [cytosol] | several | - | - | -
CHLabc: Choline transport via ABC system | ATP [cytosol] + H2O [cytosol] + Choline [extracellular space] -> ADP [cytosol] + Choline [cytosol] + H+ [cytosol] + Phosphate [cytosol] | several | - | WP_013728777.1 and WP_013728778.1 | -
COabc: Cobalt transport via ABC system | ATP [cytosol] + H2O [cytosol] + Co2+ [extracellular space] -> ADP [cytosol] + Co2+ [cytosol] + H+ [cytosol] + Phosphate [cytosol] | several | - | WP_013728476.1 and WP_013728477.1 and WP_013728478.1 | -
COAt | Coenzyme A [extracellular space] <-> Coenzyme A [cytosol] | several | - | - | -
CSNt2: Cytosine transport in via proton symport | Cytosine [extracellular space] + H+ [extracellular space] -> Cytosine [cytosol] + H+ [cytosol] | several | - | WP_013727173.1 | -
Cut1: Copper export via ATPase | ATP [cytosol] + Cu2+ [cytosol] + H2O [cytosol] -> ADP [cytosol] + H+ [cytosol] + Phosphate [cytosol] + Cu2+ [extracellular space] | several | 3.6.3.4 | WP_013727023.1 or WP_013728572.1 | -
DACTt3: Diacetyl transport out via proton antiport | H+ [extracellular space] + Diacetyl [cytosol] -> H+ [cytosol] + Diacetyl [extracellular space] | several | - | - | -
DALAt2r: D-alanine transport via proton symport | D-Alanine [extracellular space] + H+ [extracellular space] <-> D-Alanine [cytosol] + H+ [cytosol] | several | - | WP_013727226.1 or WP_013728079.1 | -
DDCAt2pp: Dodecanoate transport via proton symport | Dodecanoate (n-C12:0) [periplasm] + H+ [periplasm] -> Dodecanoate (n-C12:0) [cytosol] + H+ [cytosol] | several | - | - | -
DEXTRINt2: Dextrin transport in via proton symport | H+ [extracellular space] + Dextrin [extracellular space] -> H+ [cytosol] + Dextrin [cytosol] | several | - | - | -
DIPEPabc15: Dipeptide transport via ABC system  cgly | ATP [cytosol] + H2O [cytosol] + Cys-Gly [extracellular space] -> ADP [cytosol] + Cys-Gly [cytosol] + H+ [cytosol] + Phosphate [cytosol] | several | - | WP_013727968.1 and WP_013728598.1 and WP_013728599.1 and WP_013728600.1 | -
DSERt2: D-serine transport via proton symport | H+ [extracellular space] + D-Serine [extracellular space] <-> H+ [cytosol] + D-Serine [cytosol] | several | - | WP_013727226.1 or WP_013728079.1 | -
FE2abc: Iron (II) transport via ABC system | ATP [cytosol] + H2O [cytosol] + Fe2+ [extracellular space] -> ADP [cytosol] + Fe2+ [cytosol] + H+ [cytosol] + Phosphate [cytosol] | several | - | WP_013727416.1 or WP_081464576.1 | -
FE3abc: Iron (III) transport via ABC system | ATP [cytosol] + H2O [cytosol] + Fe3+ [extracellular space] -> ADP [cytosol] + Fe3+ [cytosol] + H+ [cytosol] + Phosphate [cytosol] | several | 3.6.3.30 | WP_081464576.1 | -
FOLt: Folate transport via proton simport | H+ [extracellular space] + Folate [extracellular space] <-> H+ [cytosol] + Folate [cytosol] | several | - | - | -
GALt2: D galactose transport in via proton symport | D-Galactose [extracellular space] + H+ [extracellular space] -> D-Galactose [cytosol] + H+ [cytosol] | several | - | WP_013729055.1 | -
GALTpts: Galactitol transport via PEP:Pyr PTS | Phosphoenolpyruvate [cytosol] + Galactitol [extracellular space] -> Galactitol 1-phosphate [cytosol] + Pyruvate [cytosol] | several | - | - | -
GLCNt2ir: D gluconate transport via proton symport | H+ [extracellular space] + D Gluconate [extracellular space] -> H+ [cytosol] + D Gluconate [cytosol] | several | - | WP_013728843.1 | -
GLCNt2r: D-gluconate transport via proton symport, reversible | D-Gluconate [extracellular space] + H+ [extracellular space] <-> D-Gluconate [cytosol] + H+ [cytosol] | several | - | WP_013728436.1 or WP_013728843.1 | -
GLNabc: L-glutamine transport via ABC system | ATP [cytosol] + H2O [cytosol] + L-Glutamine [extracellular space] -> ADP [cytosol] + L-Glutamine [cytosol] + H+ [cytosol] + Phosphate [cytosol] | several | 3.6.3.21 | (WP_013727721.1 and WP_013728427.1 and WP_013728428.1) or (WP_013727071.1 and WP_013727072.1 and WP_013727073.1 and WP_013727074.1) or (WP_013728607.1 and WP_013728608.1 and WP_013728609.1 and WP_013728610.1) | -
GLUabc: L-glutamate transport via ABC system | ATP [cytosol] + H2O [cytosol] + L-Glutamate [extracellular space] -> ADP [cytosol] + L-Glutamate [cytosol] + H+ [cytosol] + Phosphate [cytosol] | several | 3.6.3.21 | WP_013727585.1 and WP_013727586.1 | -
GLUt2r: L glutamate transport via proton symport  reversible | L-Glutamate [extracellular space] + H+ [extracellular space] <-> L-Glutamate [cytosol] + H+ [cytosol] | several | - | WP_013728941.1 or WP_013728945.1 | -
GLUCAN2abc: Glucan transport via ATP transporter | ATP [cytosol] + H2O [cytosol] + Beta-1,3/1,4-glucan (Barley, n=6, Glc beta1->3,4 Glc) [extracellular space] -> ADP [cytosol] + H+ [cytosol] + Phosphate [cytosol] + Beta-1,3/1,4-glucan (Barley, n=6, Glc beta1->3,4 Glc) [cytosol] | several | - | - | -
GLUCANabc: Glucan transport via ATP transporter | ATP [cytosol] + H2O [cytosol] + Beta-1,3/1,4-glucan (Barley, n=4, Glc beta1->3,4 Glc) [extracellular space] -> ADP [cytosol] + H+ [cytosol] + Phosphate [cytosol] + Beta-1,3/1,4-glucan (Barley, n=4, Glc beta1->3,4 Glc) [cytosol] | several | - | - | -
GLUt4: Na+/glutamate symport | L-Glutamate [extracellular space] + Sodium [extracellular space] -> L-Glutamate [cytosol] + Sodium [cytosol] | several | - | WP_013728945.1 | -
GLYBabc: Glycine betaine transport via ABC system | ATP [cytosol] + H2O [cytosol] + Glycine betaine [extracellular space] -> ADP [cytosol] + Glycine betaine [cytosol] + H+ [cytosol] + Phosphate [cytosol] | several | - | (WP_013728777.1 and WP_013728778.1) or (WP_013728457.1 and WP_013728458.1 and WP_013728459.1) | -
GLYBt2r: Glycine betaine transport via proton symport, reversible | Glycine betaine [extracellular space] + H+ [extracellular space] <-> Glycine betaine [cytosol] + H+ [cytosol] | several | - | - | -
GLYC3Pabc: Sn-Glycerol 3-phosphate transport via ABC system | ATP [cytosol] + H2O [cytosol] + Glycerol 3-phosphate [extracellular space] -> ADP [cytosol] + Glycerol 3-phosphate [cytosol] + H+ [cytosol] + Phosphate [cytosol] | several | 3.6.3.20 | WP_013726979.1 and WP_013726980.1 and WP_081464574.1 | -
HDCAt2pp: Hexadecanoate transport via proton symport | H+ [periplasm] + Hexadecanoate (n-C16:0) [periplasm] -> H+ [cytosol] + Hexadecanoate (n-C16:0) [cytosol] | several | - | WP_013728360.1 | -
ILEt2r: L isoleucine reversible transport via proton symport | H+ [extracellular space] + L-Isoleucine [extracellular space] <-> H+ [cytosol] + L-Isoleucine [cytosol] | several | - | WP_013729083.1 | -
INSTt2: Inositol transport in via proton symport | H+ [extracellular space] + Myo-Inositol [extracellular space] <-> H+ [cytosol] + Myo-Inositol [cytosol] | several | - | WP_013728968.1 | -
Kt1: Potassium transport via uniport (facilitated diffusion) | Potassium [extracellular space] -> Potassium [cytosol] | several | - | WP_013727316.1 | -
LEUt2r: L leucine reversible transport via proton symport | H+ [extracellular space] + L-Leucine [extracellular space] <-> H+ [cytosol] + L-Leucine [cytosol] | several | - | WP_013729083.1 | -
LMN2abc: Laminoribiose transport via ABC-transporter | ATP [cytosol] + H2O [cytosol] + Laminaribiose [extracellular space] -> ADP [cytosol] + H+ [cytosol] + Phosphate [cytosol] + Laminaribiose [cytosol] | several | - | - | -
MALt10: Malate HNa lactate antiporter | L-Lactate [cytosol] + Sodium [cytosol] + 2 H+ [extracellular space] + L-Malate [extracellular space] -> 2 H+ [cytosol] + L-Malate [cytosol] + L-Lactate [extracellular space] + Sodium [extracellular space] | several | - | WP_013726870.1 | -
MALTHPabc | ATP [cytosol] + H2O [cytosol] + Maltoheptaose [extracellular space] -> ADP [cytosol] + H+ [cytosol] + Maltoheptaose [cytosol] + Phosphate [cytosol] | several | - | - | -
MAN1Pt6: MAN1P transport inout via proton symport | H+ [extracellular space] + D-Mannose 1-phosphate [extracellular space] <-> H+ [cytosol] + D-Mannose 1-phosphate [cytosol] | several | - | - | -
METabc: L-methionine transport via ABC system | ATP [cytosol] + H2O [cytosol] + L-Methionine [extracellular space] -> ADP [cytosol] + H+ [cytosol] + L-Methionine [cytosol] + Phosphate [cytosol] | several | - | WP_013727691.1 and WP_013727692.1 and WP_013727693.1 | -
METSabc: L methionine S oxide transport via ABC system | ATP [cytosol] + H2O [cytosol] + L Methionine S oxide [extracellular space] -> ADP [cytosol] + H+ [cytosol] + Phosphate [cytosol] + L Methionine S oxide [cytosol] | several | - | WP_013727691.1 and WP_013727692.1 and WP_013727693.1 | -
METSRabc: L methionine R oxide transport via ABC system | ATP [cytosol] + H2O [cytosol] + L methionine R oxide [extracellular space] -> ADP [cytosol] + H+ [cytosol] + Phosphate [cytosol] + L methionine R oxide [cytosol] | several | - | WP_013727691.1 and WP_013727692.1 and WP_013727693.1 | -
MG2abc: Magnesium transport via ABC system | ATP [cytosol] + H2O [cytosol] + Magnesium [extracellular space] -> ADP [cytosol] + H+ [cytosol] + Magnesium [cytosol] + Phosphate [cytosol] | several | 3.6.3.2 | WP_013727997.1 | -
MNt2: Manganese transport in via proton symport | H+ [extracellular space] + Mn2+ [extracellular space] -> H+ [cytosol] + Mn2+ [cytosol] | several | - | WP_013727439.1 | -
MSO3abc: Methanesulfonate transport via ABC system | ATP [cytosol] + H2O [cytosol] + Methanesulfonate [extracellular space] -> ADP [cytosol] + H+ [cytosol] + Methanesulfonate [cytosol] + Phosphate [cytosol] | several | - | - | -
NAt3_2: Sodium proton antiporter (H:NA is 2) | Sodium [cytosol] + 2 H+ [extracellular space] -> 2 H+ [cytosol] + Sodium [extracellular space] | several | - | WP_013728817.1 | -
OCDCAt2pp: Octadecanoate transport via proton symport | H+ [periplasm] + Octadecanoate (n-C18:0) [periplasm] -> H+ [cytosol] + Octadecanoate (n-C18:0) [cytosol] | several | - | - | -
OCDCEAt2pp: Octadecenoate transport via proton symport | H+ [periplasm] + Octadecenoate (n-C18:1) [periplasm] -> H+ [cytosol] + Octadecenoate (n-C18:1) [cytosol] | several | - | - | -
PIabc: Phosphate transport via ABC system | ATP [cytosol] + H2O [cytosol] + Phosphate [extracellular space] -> ADP [cytosol] + H+ [cytosol] + 2 Phosphate [cytosol] | several | 3.6.3.27 | WP_013729094.1 or (WP_013728139.1 and WP_013728142.1 and WP_013729094.1 and WP_013729096.1 and WP_013729098.1) | -
PROabc: L-proline transport via ABC system | ATP [cytosol] + H2O [cytosol] + L-Proline [extracellular space] -> ADP [cytosol] + H+ [cytosol] + Phosphate [cytosol] + L-Proline [cytosol] | several | - | WP_013728777.1 and WP_013728778.1 | -
RAFFINt2: Raffinose transport in via proton symport | H+ [extracellular space] + Raffinose [extracellular space] -> H+ [cytosol] + Raffinose [cytosol] | several | - | - | -
RIBabc: D-ribose transport via ABC system | ATP [cytosol] + H2O [cytosol] + D-Ribose [extracellular space] -> ADP [cytosol] + H+ [cytosol] + Phosphate [cytosol] + D-Ribose [cytosol] | several | 3.6.3.17 | WP_013721086.1 and WP_013728582.1 | -
RIBFLVt2: Riboflavin transport in via proton symport | H+ [extracellular space] + Riboflavin [extracellular space] -> H+ [cytosol] + Riboflavin [cytosol] | several | - | WP_013727849.1 | -
SERt2r: L serine reversible transport via proton symport | H+ [extracellular space] + L-Serine [extracellular space] <-> H+ [cytosol] + L-Serine [cytosol] | several | - | WP_013728079.1 | -
SPMDabc: Spermidine transport via ABC system | ATP [cytosol] + H2O [cytosol] + Spermidine [extracellular space] -> ADP [cytosol] + H+ [cytosol] + Phosphate [cytosol] + Spermidine [cytosol] | several | 3.6.3.31 | WP_013728746.1 and WP_013728747.1 and WP_013728748.1 and WP_013728749.1 | -
St: Sulfur diffusion | Sulfur [extracellular space] <-> Sulfur [cytosol] | several | - | none (spontaneous) | -
SUCpts: Sucrose transport via PEP:Pyr PTS | Phosphoenolpyruvate [cytosol] + Sucrose [extracellular space] -> Pyruvate [cytosol] + Sucrose 6-phosphate [cytosol] | several | - | WP_013729088.1 | -
SULabc: Sulfate transport via ABC system | ATP [cytosol] + H2O [cytosol] + Sulfate [extracellular space] -> ADP [cytosol] + H+ [cytosol] + Phosphate [cytosol] + Sulfate [cytosol] | several | 3.6.3.25 | - | -
THRt2r: L threonine reversible transport via proton symport | H+ [extracellular space] + L-Threonine [extracellular space] <-> H+ [cytosol] + L-Threonine [cytosol] | several | - | WP_013728526.1 | -
TREpts: Trehalose transport via PEP:Pyr PTS | Phosphoenolpyruvate [cytosol] + Trehalose [extracellular space] -> Pyruvate [cytosol] + Alpha,alpha'-Trehalose 6-phosphate [cytosol] | several | 2.7.1.69 | - | -
URAt2: Uracil transport in via proton symport | H+ [extracellular space] + Uracil [extracellular space] -> H+ [cytosol] + Uracil [cytosol] | several | - | WP_013728667.1 | -
URATEt_1: Urate permease | H+ [extracellular space] + Urate [extracellular space] <-> H+ [cytosol] + Urate [cytosol] | several | - | WP_013727288.1 | -
VALt2r: L valine reversible transport via proton symport | H+ [extracellular space] + L-Valine [extracellular space] <-> H+ [cytosol] + L-Valine [cytosol] | several | - | WP_013729083.1 | -
XANt2: Xanthine transport in via proton symport | H+ [extracellular space] + Xanthine [extracellular space] -> H+ [cytosol] + Xanthine [cytosol] | several | - | WP_013727288.1 | -
XYL3abc: Xylotriose ABC transport | ATP [cytosol] + H2O [cytosol] + Xylotriose [extracellular space] -> ADP [cytosol] + H+ [cytosol] + Phosphate [cytosol] + Xylotriose [cytosol] | several | - | - | -
XYLBabc: Xylobiose ABC transport | ATP [cytosol] + H2O [cytosol] + Xylobiose [extracellular space] -> ADP [cytosol] + H+ [cytosol] + Phosphate [cytosol] + Xylobiose [cytosol] | several | - | - | -
XYLt2: D-xylose transport in via proton symport | H+ [extracellular space] + D-Xylose [extracellular space] -> H+ [cytosol] + D-Xylose [cytosol] | several | - | WP_041805764.1 | -
ZN2t4: Zinc transport out via antiport | Zinc [cytosol] + H+ [extracellular space] + Potassium [extracellular space] -> H+ [cytosol] + Potassium [cytosol] + Zinc [extracellular space] | several | - | WP_013728528.1 | -

Genes: WP_013728623.1, WP_013728287.1, WP_013727195.1, WP_013729130.1, WP_013728528.1, WP_013728777.1, WP_013728778.1, WP_013728476.1, WP_013728477.1, WP_013728478.1, WP_013727173.1, WP_013727023.1, WP_013728572.1, WP_013727226.1, WP_013728079.1, WP_013727968.1, WP_013728598.1, WP_013728599.1, WP_013728600.1, WP_013727416.1, WP_081464576.1, WP_013729055.1, WP_013728843.1, WP_013728436.1, WP_013727721.1, WP_013728427.1, WP_013728428.1, WP_013727071.1, WP_013727072.1, WP_013727073.1, WP_013727074.1, WP_013728607.1, WP_013728608.1, WP_013728609.1, WP_013728610.1, WP_013727585.1, WP_013727586.1, WP_013728941.1, WP_013728945.1, WP_013728457.1, WP_013728458.1, WP_013728459.1, WP_013726979.1, WP_013726980.1, WP_081464574.1, WP_013728360.1, WP_013729083.1, WP_013728968.1, WP_013727316.1, WP_013726870.1, WP_013727691.1, WP_013727692.1, WP_013727693.1, WP_013727997.1, WP_013727439.1, WP_013728817.1, WP_013729094.1, WP_013728139.1, WP_013728142.1, WP_013729096.1, WP_013729098.1, WP_013721086.1, WP_013728582.1, WP_013727849.1, WP_013728746.1, WP_013728747.1, WP_013728748.1, WP_013728749.1, WP_013729088.1, WP_013728526.1, WP_013728667.1, WP_013727288.1, WP_041805764.1